SRR9222464.asm1 (Gibbons-Lab/2021_microbiome_course_data): Cell Wall/Membrane/Envelope Metabolism
Organism: an organism or community that the file does not name
3 reactions and 3 genes.
The model file names no subsystems; reactions are grouped by the subsystem or pathway that their identifiers have in BiGG, VMH, KEGG or MetaCyc, so a group may be only a fragment of its pathway.

1. UDP-N-acetylglucosamine diphosphorylase (UAGDP_1)
   N-Acetyl-D-glucosamine 1-phosphate + UTP + H+ → Diphosphate + UDP-N-acetyl-D-glucosamine  (cytosol)
   Genes: k141_168_73

2. UDP-N-acetylglucosamine 1-carboxyvinyltransferase (UAGCVT_1)
   Phosphoenolpyruvate + UDP-N-acetyl-D-glucosamine → Phosphate + UDP-N-acetyl-3-O-(1-carboxyvinyl)-D-glucosamine  (cytosol)
   Genes: k141_181_41

3. UDP-N-acetylglucosamine-N-acetylmuramyl-(pentapeptide)pyrophosphoryl-undecaprenol N-acetylglucosamine transferase (UAGPT2_1)
   Undecaprenyl-diphospho-N-acetylmuramoyl-L-alanyl-gamma-D-glutamyl-L-lysyl-D-alanyl-D-alanine + UDP-N-acetyl-D-glucosamine ⇌ Undecaprenyl-diphospho-N-acetylmuramoyl-(N-acetylglucosamine)-L-alanyl-gamma-D-glutamyl-L-lysyl-D-alanyl-D-alanine + UDP + H+  (cytosol)
   Genes: k141_168_48